Organism: Saccharomyces cerevisiae S288C
Source: YMDB

Reactions of these enzymes among the pathway's metabolites:
1. PA(10:0/18:0) + Hydrogen Ion + Cytidine triphosphate => Pyrophosphate + CDP-DG(10:0/18:0); enzyme: Phosphatidate cytidylyltransferase (CDS1), Phosphatidate cytidylyltransferase, mitochondrial (TAM41)
2. CDP-DG(10:0/18:0) + Glycerol 3-phosphate => PGP(16:0/16:0) + Hydrogen Ion + Cytidine monophosphate; enzyme: CDP-diacylglycerol--glycerol-3-phosphate 3-phosphatidyltransferase (PGS1)
3. PGP(16:0/16:0) + water => phosphate + PG(16:0/16:0); enzyme: Phosphatidylglycerophosphatase GEP4, mitochondrial (GEP4)
4. PG(16:0/16:0) + CDP-DG(18:1(11Z)/20:1(13Z)) => Cytidine monophosphate + Hydrogen Ion + CL(10:0/18:0/18:1(11Z)/20:1(13Z)); enzyme: Cardiolipin synthase (CRD1)
5. CL(10:0/18:0/18:1(11Z)/20:1(13Z)) => 1-MLCL(0:0/16:0/16:0/16:0); enzyme: Cld1p (N1P9W4)
6. 2-MLCL(16:0/16:0/16:0/0:0) => CL(10:0/18:0/18:1(11Z)/20:1(13Z)); enzyme: Taz1p (N1NWI7)

Proteins:
Probable 1-acyl-sn-glycerol-3-phosphate acyltransferase (SLC1, YDL052C, P33333); Glycerol-3-phosphate O-acyltransferase 1 (GPT1, YBL011W, P32784); Glycerol-3-phosphate O-acyltransferase 2 (GPT2, YKR067W, P36148); Lysophospholipid acyltransferase (ALE1, YOR175C, Q08548); CDP-diacylglycerol--glycerol-3-phosphate 3-phosphatidyltransferase (PGS1, YCL004W, P25578); Phosphatidate cytidylyltransferase (CDS1, YBR029C, P38221); Cardiolipin synthase (CRD1, YDL142C, Q07560); Lipase 5 (TGL5, YOR081C, Q12043); Lipase 4 (TGL4, YKR089C, P36165); Phosphatidylglycerophosphatase GEP4, mitochondrial (GEP4, YHR100C, P38812); Taz1p (N1NWI7); Cld1p (N1P9W4); Mitochondrial distribution and morphology protein 35 (MDM35, YKL053C-A, O60200); Mitochondrial distribution and morphology protein 10 (MDM10, YAL010C, P18409); Maintenance of mitochondrial morphology protein 1 (MMM1, YLL006W, P41800); Mitochondrial distribution and morphology protein 34 (MDM34, YGL219C, P53083); Phosphatidate cytidylyltransferase, mitochondrial (TAM41, YGR046W, P53230); Protein UPS1, mitochondrial (UPS1, YLR193C, Q05776); Lysophosphatidic acid:oleoyl-CoA acyltransferase 1 (LOA1, YPR139C, Q06508); Mitochondrial distribution and morphology protein 12 (MDM12, YOL009C, Q92328)

Metabolites:
Coenzyme A; Glycerol 3-phosphate; Pyrophosphate; LPA(16:0/0:0); Cytidine triphosphate; Palmityl-CoA; Dihydroxyacetone phosphate; Cytidine monophosphate; NADPH; NADP; hexadec-2-enoyl-CoA; palmitoyl-CoA; hydron; water; phosphate; PA(16:0/16:1(9Z)); CL(10:0/18:0/18:1(11Z)/20:1(13Z)); 1-MLCL(0:0/16:0/16:0/16:0); 2-MLCL(16:0/16:0/16:0/0:0); CDP-DG(10:0/18:0); CDP-DG(18:1(11Z)/20:1(13Z)); PA(10:0/18:0); PGP(16:0/16:0); PG(16:0/16:0); Glycerone phosphate

Pathway: Cardiolipin Biosynthesis CL(10:0/18:0/18:1(11Z)/20:1(13Z)) (PW005634)